Mevalonate Branch of Isoprenoid Biosynthesis in Sinorhizobium meliloti 1021
Subsystem of Sinorhizobium_meliloti_1021_SEED_model (yw595/SEED), a genome-scale metabolic model of Sinorhizobium meliloti 1021. It holds 9 reactions and 6 genes.

1. 1-Deoxy-D-xylulose-5-phosphate pyruvate-lyase (carboxylating) (rxn03909), EC 2.2.1.7
   Pyruvate + H+ + Glyceraldehyde3-phosphate → CO2 + 1-deoxy-D-xylulose5-phosphate  (cytosol)
   Genes: peg.2174

2. 1-Deoxy-D-xylulose-5-phosphate isomeroreductase (rxn03958), EC 1.1.1.267
   NADP + 2-C-methyl-D-erythritol4-phosphate ⇌ NADPH + H+ + 1-deoxy-D-xylulose5-phosphate  (cytosol)
   Genes: peg.4282

3. isopentenyl-diphosphate:NAD(P)+ oxidoreductase (rxn04113), EC 1.17.1.2
   NADPH + H+ + 1-Hydroxy-2-methyl-2-butenyl 4-diphosphate → H2O + NADP + Isopentenyldiphosphate  (cytosol)
   Genes: peg.2206

4. di-trans,poly-cis-Decaprenyl-diphosphate:isopentenyl-diphosphate (rxn04308), EC 2.5.1.31
   7 Isopentenyldiphosphate + trans,trans,cis-Geranylgeranyl diphosphate → 7 PPi + Bactoprenyl diphosphate  (cytosol)
   Genes: peg.2793

5. Farnesyl diphosphate:Isopentenyl diphosphate farnesyl transferase (rxn03843), EC 2.5.1.-
   Isopentenyldiphosphate + Farnesyldiphosphate → PPi + trans,trans,cis-Geranylgeranyl diphosphate  (cytosol)
   Genes: peg.2793

6. dimethyallyl diphosphate:NADP+ oxidoreductase (rxn04996), EC 1.17.1.2
   NADPH + H+ + 1-Hydroxy-2-methyl-2-butenyl 4-diphosphate → H2O + NADP + DMAPP  (cytosol)
   Genes: peg.2206

7. CTP: 2-C-Methyl-D-erythritol 4-phosphate cytidylyltransferase (rxn03907), EC 2.7.7.60
   CTP + 2-C-methyl-D-erythritol4-phosphate ⇌ PPi + 4--cytidine5-diphospho-2-C-methyl-D-erythritol  (cytosol)
   Genes: peg.2750

8. ATP: 4-(Cytidine 5'-diphospho)-2-C-methyl-D-erythritol (rxn03908), EC 2.7.1.148
   ATP + 4--cytidine5-diphospho-2-C-methyl-D-erythritol ⇌ ADP + 2-phospho-4--cytidine5-diphospho-2-C-methyl-D-erythritol  (cytosol)
   Genes: peg.2138

9. 2-Phospho-4-(cytidine 5'-diphospho)-2-C-methyl-D-erythritol (rxn03910), EC 4.6.1.12
   2-phospho-4--cytidine5-diphospho-2-C-methyl-D-erythritol ⇌ CMP + 2-C-methyl-D-erythritol2-4-cyclodiphosphate  (cytosol)
   Genes: peg.2750